# Cysteine and methionine metabolism - Brucella suis bv. 2 Bs143CITA
KEGG pathway bsui00270
Organism: Brucella suis bv. 2 Bs143CITA (Prokaryotes > Bacteria > Alphaproteobacteria > Brucella)
Projected from a reference pathway through KEGG orthologs, so not all of it need apply to this organism.
Class: Metabolism > Amino acid metabolism

Cysteine and methionine are sulfur-containing amino acids. Cysteine is synthesized from serine through different pathways in different organism groups. In bacteria and plants, cysteine is converted from serine (via acetylserine) by transfer of hydrogen sulfide. In animals, methionine-derived homocysteine is used as sulfur source and its condensation product with serine (cystathionine) is converted to cysteine. Cysteine is metabolized to pyruvate in multiple routes. Methionine is an essential amino acid, which animals cannot synthesize. In bacteria and plants, methionine is synthesized from aspartate. S-Adenosylmethionine (SAM), synthesized from methionine and ATP, is a methyl group donor in many important transfer reactions including DNA methylation for regulation of gene expression. SAM may also be used to regenerate methionine in the methionine salvage pathway.

Cysteine biosynthesis, serine => cysteine (module M00021, complete in this genome):
(1) L-Serine <=> O-Acetyl-L-serine. L-Serine + Acetyl-CoA <=> O-Acetyl-L-serine + CoA (R00586, EC 2.3.1.30). Catalysed by serine O-acetyltransferase: BSSP1_I0435.
(2) O-Acetyl-L-serine + Hydrogen sulfide => L-Cysteine. O-Acetyl-L-serine + Hydrogen sulfide <=> L-Cysteine + Acetate (R00897, EC 2.5.1.47). Catalysed by cysteine synthase: BSSP1_I0648, BSSP1_I1768.

Methionine biosynthesis, aspartate => homoserine => methionine (module M00017, partly present):
(1) L-Aspartate => 4-Phospho-L-aspartate. ATP + L-Aspartate <=> ADP + 4-Phospho-L-aspartate (R00480, EC 2.7.2.4). Catalysed by aspartate kinase: BSSP1_I1673.
(2) 4-Phospho-L-aspartate => L-Aspartate 4-semialdehyde. L-Aspartate 4-semialdehyde + Orthophosphate + NADP+ <=> 4-Phospho-L-aspartate + NADPH + H+ (R02291, EC 1.2.1.11). Catalysed by aspartate-semialdehyde dehydrogenase: asd (BSSP1_II0830).
(3) L-Aspartate 4-semialdehyde <=> L-Homoserine. L-Homoserine + NAD+ <=> L-Aspartate 4-semialdehyde + NADH + H+ (R01773, EC 1.1.1.3). Catalysed by homoserine dehydrogenase: BSSP1_I0421. Alternatively: L-Homoserine + NADP+ <=> L-Aspartate 4-semialdehyde + NADPH + H+ (R01775, EC 1.1.1.3). Catalysed by homoserine dehydrogenase: BSSP1_I0421.
(4) L-Homoserine <=> O-Succinyl-L-homoserine. Succinyl-CoA + L-Homoserine <=> CoA + O-Succinyl-L-homoserine (R01777, EC 2.3.1.46). Catalysed by homoserine O-succinyltransferase/O-acetyltransferase: metA (BSSP1_II0445).
(5) O-Succinyl-L-homoserine => L-Cystathionine. Reaction R03260. No gene is listed for this step.
(6) From the product of step 3: L-Homoserine => O-Phospho-L-homoserine. Reaction R01771. No gene is listed for this step.
(7) O-Phospho-L-homoserine => L-Cystathionine. Reaction R13363. No gene is listed for this step.
(8) L-Cystathionine => L-Homocysteine. L-Cystathionine + H2O <=> L-Homocysteine + Ammonia + Pyruvate (R01286, EC 4.4.1.13). Catalysed by cysteine-S-conjugate beta-lyase: metC (BSSP1_I0964).
(9) L-Homocysteine => L-Methionine. 5-Methyltetrahydrofolate + L-Homocysteine <=> Tetrahydrofolate + L-Methionine (R00946, EC 2.1.1.13). Catalysed by 5-methyltetrahydrofolate--homocysteine methyltransferase: metH (BSSP1_I0187).

Methionine degradation (module M00035, partly present):
(1) L-Methionine => S-Adenosyl-L-methionine. Orthophosphate + Diphosphate + S-Adenosyl-L-methionine <=> ATP + L-Methionine + H2O (R00177, EC 2.5.1.6). Catalysed by S-adenosylmethionine synthetase: metK (BSSP1_I1957).
(2) S-Adenosyl-L-methionine => S-Adenosyl-L-homocysteine. Reaction R04858. No gene is listed for this step.
(3) S-Adenosyl-L-homocysteine => L-Homocysteine. S-Adenosyl-L-homocysteine + H2O <=> Adenosine + L-Homocysteine (R00192, EC 3.13.2.1). Catalysed by adenosylhomocysteinase: ahcY (BSSP1_I1896).
(4) L-Serine + L-Homocysteine => L-Cystathionine. Reaction R01290. No gene is listed for this step.

Further reactions:
5'-Methylthioadenosine => 5-Methylthio-D-ribose. 5'-Methylthioadenosine + H2O <=> Adenine + 5-Methylthio-D-ribose (R01401, EC 3.2.2.9). Catalysed by adenosylhomocysteine nucleosidase: BSSP1_II0318.
5'-Methylthioadenosine => S-Methyl-5-thio-D-ribose 1-phosphate. 5'-Methylthioadenosine + Orthophosphate <=> Adenine + S-Methyl-5-thio-D-ribose 1-phosphate (R01402, EC 2.4.2.28). Catalysed by purine-nucleoside/S-methyl-5'-thioadenosine phosphorylase / adenosine deaminase: BSSP1_I1548.
S-Adenosyl-L-homocysteine => S-Ribosyl-L-homocysteine. S-Adenosyl-L-homocysteine + H2O <=> S-Ribosyl-L-homocysteine + Adenine (R00194, EC 3.2.2.9). Catalysed by adenosylhomocysteine nucleosidase: BSSP1_II0318.
L-Methionine => Methanethiol. L-Methionine + H2O <=> Methanethiol + Ammonia + 2-Oxobutanoate (R00654, EC 4.4.1.11). Catalysed by methionine-gamma-lyase: BSSP1_I1766.
Methanethiol => L-Methionine. O-Acetyl-L-homoserine + Methanethiol <=> L-Methionine + Acetate (R00651, EC 2.5.1.49). Catalysed by O-acetylhomoserine (thiol)-lyase: BSSP1_I0910.
L-Homoserine => O-Acetyl-L-homoserine. Acetyl-CoA + L-Homoserine <=> CoA + O-Acetyl-L-homoserine (R01776, EC 2.3.1.31). Catalysed by homoserine O-succinyltransferase/O-acetyltransferase: metA.
O-Acetyl-L-homoserine => L-Homocysteine. O-Acetyl-L-homoserine + Hydrogen sulfide <=> L-Homocysteine + Acetate (R01287, EC 2.5.1.49). Catalysed by O-acetylhomoserine (thiol)-lyase: BSSP1_I0910.
O-Acetyl-L-homoserine => L-Homocysteine. O-Acetyl-L-homoserine + Thiosulfate + Thioredoxin + H+ <=> L-Homocysteine + Sulfite + Thioredoxin disulfide + Acetate (R02026). Catalysed by O-acetylhomoserine (thiol)-lyase: BSSP1_I0910.
2-Oxobutanoate <=> (S)-2-Aminobutanoate. (S)-2-Aminobutanoate + 2-Oxoglutarate <=> 2-Oxobutanoate + L-Glutamate (R10991, EC 2.6.1.42). Catalysed by branched-chain amino acid aminotransferase: BSSP1_II0610.
(S)-2-Aminobutanoate => gamma-L-Glutamyl-L-2-aminobutyrate. ATP + L-Glutamate + (S)-2-Aminobutanoate <=> ADP + Orthophosphate + gamma-L-Glutamyl-L-2-aminobutyrate (R10993, EC 6.3.2.2). Catalysed by glutamate---cysteine ligase: BSSP1_II0701.
gamma-L-Glutamyl-L-2-aminobutyrate => Ophthalmate. ATP + gamma-L-Glutamyl-L-2-aminobutyrate + Glycine <=> ADP + Orthophosphate + Ophthalmate (R10994, EC 6.3.2.3). Catalysed by glutathione synthase: gshB (BSSP1_I1930).
O-Succinyl-L-homoserine => L-Homocysteine. O-Succinyl-L-homoserine + Hydrogen sulfide <=> L-Homocysteine + Succinate (R01288, EC 2.5.1.-). Catalysed by O-succinylhomoserine sulfhydrylase: BSSP1_I0322.
L-Cysteine <=> Pyruvate. L-Cysteine + H2O <=> Hydrogen sulfide + Pyruvate + Ammonia (R00782, EC 4.4.1.13). Catalysed by cysteine-S-conjugate beta-lyase: metC.
3-Sulfino-L-alanine => 3-Sulfinylpyruvate. 3-Sulfino-L-alanine + 2-Oxoglutarate <=> 3-Sulfinylpyruvate + L-Glutamate (R02619, EC 2.6.1.1). Catalysed by aspartate aminotransferase: BSSP1_I1514.
Mercaptopyruvate => Pyruvate. Mercaptopyruvate + Thioredoxin <=> Hydrogen sulfide + Pyruvate + Thioredoxin disulfide (R03105, EC 2.8.1.2). Catalysed by thiosulfate/3-mercaptopyruvate sulfurtransferase: BSSP1_I0646.
L-Cysteine <=> Mercaptopyruvate. L-Cysteine + 2-Oxoglutarate <=> Mercaptopyruvate + Glutamate (R00896, EC 2.6.1.1). Catalysed by aspartate aminotransferase: BSSP1_I1514.
L-Cysteate <=> 3-Sulfopyruvate. L-Cysteate + 2-Oxoglutarate <=> 3-Sulfopyruvate + L-Glutamate (R02433, EC 2.6.1.1). Catalysed by aspartate aminotransferase: BSSP1_I1514.
L-Cystine => Thiocysteine. L-Cystine + H2O <=> Pyruvate + Ammonia + Thiocysteine (R02408, EC 4.4.1.13). Catalysed by cysteine-S-conjugate beta-lyase: metC.
L-Serine => Dehydroalanine. L-Serine <=> Dehydroalanine + H2O (R00590, EC 4.3.1.17). Catalysed by L-serine dehydratase: BSSP1_I0524.
O-Phospho-L-serine <=> 3-Phosphonooxypyruvate. O-Phospho-L-serine + 2-Oxoglutarate <=> 3-Phosphonooxypyruvate + L-Glutamate (R04173, EC 2.6.1.52). Catalysed by phosphoserine aminotransferase: BSSP1_II1127.
3-Phosphonooxypyruvate <=> 3-Phospho-D-glycerate. 3-Phospho-D-glycerate + NAD+ <=> 3-Phosphonooxypyruvate + NADH + H+ (R01513, EC 1.1.1.95). Catalysed by D-3-phosphoglycerate dehydrogenase / 2-oxoglutarate reductase: BSSP1_II0412, serA (BSSP1_II1125).
O-Phospho-L-serine => L-Cysteine. O-Phospho-L-serine + Hydrogen sulfide <=> L-Cysteine + Orthophosphate (R07274, EC 2.5.1.47). Catalysed by cysteine synthase: BSSP1_I0648, BSSP1_I1768.
(2R)-3-Sulfolactate <=> 3-Sulfopyruvate. (2R)-3-Sulfolactate + NAD+ <=> 3-Sulfopyruvate + NADH + H+ (R07136, EC 1.1.1.37). Catalysed by malate dehydrogenase: mdh (BSSP1_I1729).

Compounds on the reference map, across all species:
S-Adenosyl-L-methionine; S-Adenosyl-L-homocysteine; Pyruvate; L-Alanine; L-Aspartate; Glutathione; Sulfate; L-Serine; L-Methionine; Sulfite; L-Cysteine; 2-Oxobutanoate; L-Homocysteine; 5'-Methylthioadenosine; 3-Phospho-D-glycerate; L-Homoserine; Hydrogen sulfide; Methanethiol; L-Aspartate 4-semialdehyde; L-Cystine; L-Cysteate; 3-Sulfino-L-alanine; D-Cysteine; Mercaptopyruvate; O-Acetyl-L-serine; O-Phospho-L-serine; O-Acetyl-L-homoserine; O-Phospho-L-homoserine; O-Succinyl-L-homoserine; S-Adenosylmethioninamine; 4-Methylthio-2-oxobutanoic acid; 1-Aminocyclopropane-1-carboxylate; L-Homocystine; Thiocysteine; Dehydroalanine; L-Cystathionine; (S)-2-Aminobutanoate; L-Methionine S-oxide; 4-Phospho-L-aspartate; 5-Methylthio-D-ribose; N-Formylmethionine; 3-Phosphonooxypyruvate; S-Inosyl-L-homocysteine; S-Ribosyl-L-homocysteine; S-Methyl-5-thio-D-ribose 1-phosphate; S-Methyl-5-thio-D-ribulose 1-phosphate; Nicotianamine; Aminoacyl-L-methionine; S-Glutathionyl-L-cysteine; 3-Sulfinylpyruvate; 3-Sulfopyruvate; 3-Mercaptolactate; S-Sulfo-L-cysteine; Ethylene; 3-(Methylthio)propanoate; Sulfur dioxide; 1-Deoxy-D-xylulose 5-phosphate; HSO3-; (S)-3-Sulfolactate; (2R)-3-Sulfolactate; 1,2-Dihydroxy-5-(methylthio)pent-1-en-3-one; 2,3-Diketo-5-methylthiopentyl-1-phosphate; 2-Hydroxy-3-keto-5-methylthiopentenyl-1-phosphate; N-Acyl-L-homoserine lactone; 5'-S-Methyl-5'-thioinosine; gamma-L-Glutamyl-L-2-aminobutyrate; Ophthalmate; S-Methyl-1-thio-D-xylulose 5-phosphate

Modules complete in this genome:
Cysteine biosynthesis, serine => cysteine (M00021)

Related pathways:
Glycolysis / Gluconeogenesis; Alanine, aspartate and glutamate metabolism; Glycine, serine and threonine metabolism; Valine, leucine and isoleucine biosynthesis; Taurine and hypotaurine metabolism; Glutathione metabolism; Pyruvate metabolism; Propanoate metabolism; Pantothenate and CoA biosynthesis; Terpenoid backbone biosynthesis; Sulfur metabolism
